Purine metabolism in an organism or community that the file does not name
Subsystem of SRR9275534.asm1 (Gibbons-Lab/2021_microbiome_course_data), a genome-scale metabolic model of an organism or community that the file does not name. It holds 12 reactions and 6 genes.
The model file names no subsystems; reactions are grouped by the subsystem or pathway that their identifiers have in BiGG, VMH, KEGG or MetaCyc, so a group may be only a fragment of its pathway.

- DGDP + H+ + Phosphoenolpyruvate → DGTP + Pyruvate in the cytosol. DGTP:pyruvate 2-O-phosphotransferase, cytosol (EC 2.7.1.40), encoded by k141_49_12.
- Allantoin [extracellular space] + H+ [extracellular space] → Allantoin [cytosol] + H+ [cytosol]. Allantoin transport in via proton symport, no gene assigned.
- ATP + Reduced FMN → DATP + FMN C17H19N4O9P + H2O in the cytosol. ANTDR, encoded by k141_317_78.
- ADP + ATP + 4 H+ → P1,P3-Bis(5-adenosyl) triphosphate + Diphosphate in the cytosol. AP3S, encoded by k141_190_210.
- H2O + P1,P3-Bis(5-adenosyl) triphosphate → ADP + AMP + 5 H+ in the cytosol. TPHAP, no gene assigned.
- Allantoate + H2O ⇌ (-)-Ureidoglycolate + Urea in the cytosol. ATAH_1, no gene assigned.
- ATP + Deoxyguanosine → ADP + DGMP + H+ in the cytosol. Deoxyguanosine kinase (EC 2.7.1.113, 2.7.1.145, 2.7.1.74), encoded by k141_190_111.
- ATP + GTP + 6 H+ → AMP + PppGpp in the cytosol. GDPDPKE, encoded by k141_46_22.
- H2O + PppGpp → GTP + 7 H+ + Diphosphate in the cytosol. PPGPPDPE, encoded by k141_46_22.
- ATP + IDP ⇌ ADP + ITP in the cytosol. Nucleoside diphosphate kinase  ATPIDP (EC 2.7.4.6), encoded by k141_125_72.
- Reduced FMN + GTP → DGTP + FMN C17H19N4O9P + H2O in the cytosol. RNTR2_2, encoded by k141_317_78.
- DADP + H+ + Phosphoenolpyruvate → DATP + Pyruvate in the cytosol. DATP:pyruvate O2-phosphotransferase Purine metabolism EC:2.7.1.40, encoded by k141_49_12.